One subsystem of AGORA2 Acinetobacter baumannii AB TG2031, a genome-scale metabolic model of Acinetobacter baumannii AB TG2031, version 2.01: 30 reactions and 11 genes.

reaction | equation | compartment | EC | gene rule | PMID
3-deoxy-D-manno-octulosonic-acid 8-phosphate synthease, reversible | D-Arabinose 5-phosphate + H2O + Phosphoenolpyruvate ⇌ 3-Deoxy-D-manno-octulosonate 8-phosphate + phosphate | cytosol | 2.5.1.55 | B777_RS0115330 | -
3-deoxy-manno-octulosonate-8-phosphatase | H2O + 3-Deoxy-D-manno-octulosonate 8-phosphate → 3-Deoxy-D-manno-2-octulosonate + phosphate | cytosol | 3.1.3.45 | B777_RS0106610 | -
3-deoxy-manno-octulosonate cytidylyltransferase | CTP + 3-Deoxy-D-manno-2-octulosonate → CMP-3-deoxy-D-manno-octulosonate + Diphosphate | cytosol | 2.7.7.38 | B777_RS0101970 | -
3-deoxy-D-manno-octulosonic acid transferase | CMP-3-deoxy-D-manno-octulosonate + KDO-lipid IV(A) ⇌ CMP + H+ + KDO(2)-lipid IV(A) | cytosol | 2.4.99.13 | - | -
Endotoxin Synthesis (lauroyl transferase) | Dodecanoyl-ACP (n-C12:0ACP) + KDO(2)-lipid IV(A) → acyl carrier protein + KDO(2)-lipid IV(A) with laurate | cytosol | 2.3.1.- | B777_RS0111370 or B777_RS0100540 or B777_RS0106515 | -
Endotoxin Synthesis (myristoyl transferase) | KDO(2)-lipid IV(A) with laurate + Myristoyl-ACP (n-C14:0ACP) → acyl carrier protein + KDO(2)-lipid (A) | cytosol | 2.3.1.- | - | -
heptosyltransferase I (LPS core synthesis) | ADP-L-glycero-D-manno-heptose + KDO(2)-lipid (A) → ADP + H+ + heptosyl-kdo2-lipidA | cytosol | 2.4.1.- | - | -
heptosyltransferase II (LPS core synthesis) | ADP-L-glycero-D-manno-heptose + heptosyl-kdo2-lipidA → ADP + H+ + heptosyl-heptosyl-kdo2-lipidA | cytosol | 2.4.1.- | - | -
LPS heptose kinase I (LPS core synthesis) | ATP + heptosyl-heptosyl-kdo2-lipidA → ADP + H+ + phospho-heptosyl-heptosyl-kdo2-lipidA | cytosol | 2.7.1.166 | - | -
heptosyltransferase III (LPS core synthesis) | ADP-L-glycero-D-manno-heptose + phospho-heptosyl-heptosyl-kdo2-lipidA → ADP + H+ + heptosyl-phospho-heptosyl-heptosyl-kdo2-lipidA | cytosol | 2.4.1.- | - | -
LPS heptose kinase II (LPS core synthesis) | ATP + heptosyl-phospho-heptosyl-heptosyl-kdo2-lipidA → ADP + H+ + phospho-heptosyl-phospho-heptosyl-heptosyl-kdo2-lipidA | cytosol | 2.7.1.167 | - | -
3-deoxy-D-manno-octulosonic acid transferase III (LPS core biosynthesis) | CMP-3-deoxy-D-manno-octulosonate + phospho-heptosyl-phospho-heptosyl-heptosyl-kdo2-lipidA → CMP + H+ + kdo-phospho-heptosyl-phospho-heptosyl-heptosyl-kdo2-lipidA | cytosol | 2.4.99.12 | - | -
rhamnosyltransferase I (LPS core biosynthesis) | dTDP-L-rhamnose + kdo-phospho-heptosyl-phospho-heptosyl-heptosyl-kdo2-lipidA → dTDP + H+ + inner core oligosaccharide lipid A (E coli) | cytosol | 2.4.1.- | - | -
glucosyltransferase I (LPS core synthesis) | inner core oligosaccharide lipid A (E coli) + UDPglucose → glucosyl-inner core oligosaccharide lipid A + H+ + UDP | cytosol | 2.4.1.- | - | -
galactosyltransferase I (LPS core synthesis) | glucosyl-inner core oligosaccharide lipid A + UDPglucose → galactosyl-glucosyl-inner core oligosaccharide lipid A + H+ + UDP | cytosol | 2.4.1.- | - | -
glucosyltransferase II (LPS core synthesis) | galactosyl-glucosyl-inner core oligosaccharide lipid A + UDPglucose → glucosyl-galactosyl-glucosyl-inner core oligosaccharide lipid A + H+ + UDP | cytosol | 2.4.1.- | - | -
glucosyltransferase III (LPS core synthesis) | glucosyl-galactosyl-glucosyl-inner core oligosaccharide lipid A + UDPglucose → glucosyl-glucosyl-galactosyl-glucosyl-inner core oligosaccharide lipid A + H+ + UDP | cytosol | 2.4.1.- | - | -
heptosyltransferase IV (LPS core synthesis) | ADP-L-glycero-D-manno-heptose + glucosyl-glucosyl-galactosyl-glucosyl-inner core oligosaccharide lipid A → ADP + core oligosaccharide lipid A + H+ | cytosol | 2.4.1.56 | - | -
3-deoxy-D-manno-octulosonic acid transferase | CMP-3-deoxy-D-manno-octulosonate + 2,3,23-Tetrakis(beta-hydroxymyristoyl)-D-glucosaminyl-1,6-beta-D-glucosamine 1,4-bisphosphate → CMP + H+ + KDO-lipid IV(A) | cytosol | 2.4.99.12 | - | -
sedoheptulose 7-phosphate isomerase (reversible) | Sedoheptulose 7-phosphate ⇌ D-Glycero-D-manno-heptose 7-phosphate | cytosol | 5.3.1.- | - | -
D-glycero-D-manno-heptose 7-phosphate kinase | ATP + D-Glycero-D-manno-heptose 7-phosphate → ADP + D-Glycero-D-manno-heptose 1,7-bisphosphate + H+ | cytosol | 2.7.1.167, 2.7.7.70 | - | -
D-glycero-D-manno-heptose 1,7-bisphosphate phosphatase | D-Glycero-D-manno-heptose 1,7-bisphosphate + H2O → D-Glycero-D-manno-heptose 1-phosphate + phosphate | cytosol | 3.1.3.82, 3.1.3.83 | - | -
D-glycero-D-manno-hepose 1-phosphate adenyltransferase | ATP + D-Glycero-D-manno-heptose 1-phosphate + H+ → ADP-D-glycero-D-manno-heptose + Diphosphate | cytosol | 2.7.1.167, 2.7.7.70 | - | -
ADP-D-glycero-D-manno-heptose epimerase | ADP-D-glycero-D-manno-heptose → ADP-L-glycero-D-manno-heptose | cytosol | 5.1.3.20 | - | -
dTDP-4-dehydrorhamnose reductase, reversible | dTDP-4-dehydro-6-deoxy-L-mannose(2-) + H+ + NADPH ⇌ dTDP-L-rhamnose + NADP+ | cytosol | 1.1.1.133 | - | -
UDP-3-O-acetylglucosamine deacetylase | H2O + UDP-3-O-(3-hydroxytetradecanoyl)-N-acetylglucosamine → Acetate + UDP-3-O-(3-hydroxytetradecanoyl)-D-glucosamine | cytosol | 3.5.1.108 | B777_RS0117035 | -
UDP-3-O-(3-hydroxymyristoyl)glucosamine acyltransferase | (R)-3-Hydroxytetradecanoyl-[acyl-carrier protein] + UDP-3-O-(3-hydroxytetradecanoyl)-D-glucosamine → acyl carrier protein + H+ + UDP-2,3-bis(3-hydroxytetradecanoyl)glucosamine | cytosol | 2.3.1.191 | B777_RS0107515 | -
Lipid A disaccaride synthase | 2,3-Bis(3-hydroxytetradecanoyl)-beta-D-glucosaminyl 1-phosphate + UDP-2,3-bis(3-hydroxytetradecanoyl)glucosamine → H+ + Lipid A Disaccharide + UDP | cytosol | 2.4.1.182 | B777_RS0117480 | -
Tetraacyldisaccharide 4kinase | ATP + Lipid A Disaccharide → ADP + H+ + 2,3,23-Tetrakis(beta-hydroxymyristoyl)-D-glucosaminyl-1,6-beta-D-glucosamine 1,4-bisphosphate | cytosol | 2.7.1.130 | B777_RS0101975 | -
UDP-sugar hydrolase | H2O + UDP-2,3-bis(3-hydroxytetradecanoyl)glucosamine → 2 H+ + 2,3-Bis(3-hydroxytetradecanoyl)-beta-D-glucosaminyl 1-phosphate + UMP | cytosol | 3.6.1.45 | B777_RS0114205 | -

Genes: B777_RS0111370, B777_RS0100540, B777_RS0106515, B777_RS0101970, B777_RS0106610, B777_RS0115330, B777_RS0117480, B777_RS0101975, B777_RS0107515, B777_RS0117035, B777_RS0114205

Subsystem: Lipopolysaccharide biosynthesis